One subsystem of Gut microbiome atlas model msp_0362, a genome-scale metabolic model of Clostridium saudiense (metagenomic species pangenome msp_0362): 12 reactions.
The model file names no subsystems; reactions are grouped by the subsystem or pathway that their identifiers have in BiGG, VMH, KEGG or MetaCyc, so a group may be only a fragment of its pathway.

1. UDPglucuronate beta-D-glucuronosyltransferase(acceptor-unspecific), EC 2.4.1.17
   UDPglucuronate + Estrone ⇌ UDP + Estrone glucuronide  (cytosol)

2. UDPglucuronate beta-D-glucuronosyltransferase(acceptor-unspecific), EC 2.4.1.17
   UDPglucuronate + Androsterone ⇌ UDP + Androsterone glucuronide  (cytosol)

3. UDPglucuronate beta-D-glucuronosyltransferase(acceptor-unspecific), EC 2.4.1.17
   UDPglucuronate + Testosterone ⇌ UDP + Testosterone glucuronide  (cytosol)

4. Cortisol:NADP+ 11-oxidoreductase, EC 1.1.1.146
   NADPH + H+ + Cortisone → NADP + Cortisol  (cytosol)

5. UDPglucuronate beta-D-glucuronosyltransferase(acceptor-unspecific), EC 2.4.1.17
   UDPglucuronate + Estradiol ⇌ UDP + Estradiol-17beta 3-glucuronide  (cytosol)

6. Corticosterone:NADP+ 11-oxidoreductase, EC 1.1.1.146
   NADP + Corticosterone ⇌ NADPH + H+ + 11-Dehydrocorticosterone  (cytosol)

7. UDPglucuronate beta-D-glucuronosyltransferase(acceptor-unspecific), EC 2.4.1.17
   UDPglucuronate + Etiocholan-3alpha-ol-17-one ⇌ UDP + Etiocholan-3alpha-ol-17-one 3-glucuronide  (cytosol)

8. UDPglucuronate beta-D-glucuronosyltransferase(acceptor-unspecific), EC 2.4.1.17
   UDPglucuronate + 2-Methoxyestrone ⇌ UDP + 2-Methoxyestrone 3-glucuronide  (cytosol)

9. UDPglucuronate beta-D-glucuronosyltransferase(acceptor-unspecific), EC 2.4.1.17
   UDPglucuronate + 2-Methoxyestradiol-17beta ⇌ UDP + 2-Methoxy-estradiol-17beta 3-glucuronide  (cytosol)

10. UDPglucuronate beta-D-glucuronosyltransferase(acceptor-unspecific), EC 2.4.1.17
   UDPglucuronate + Estriol ⇌ UDP + 16-Glucuronide-estriol  (cytosol)

11. 11beta-Hydroxyandrost-4-ene-3,17-dione:NADP+ 11-oxidoreductase, EC 1.1.1.146
   NADP + 4-Androsten-11beta-ol-3,17-dione ⇌ NADPH + H+ + Adrenosterone  (cytosol)

12. Tetrahydrocorticosterone:NADP+ 11-oxidoreductase, EC 1.1.1.146
   NADP + Tetrahydrocorticosterone ⇌ NADPH + H+ + 5beta-Pregnane-3alpha,21-diol-11,20-dione  (cytosol)

Subsystem: Steroid hormone biosynthesis